Glutathione metabolism in Citrobacter freundii GTC 09629
Subsystem of AGORA2 Citrobacter freundii GTC 09629, a genome-scale metabolic model of Citrobacter freundii GTC 09629, version 2.01. It holds 13 reactions and 27 genes.

1. Alanyl Aminopeptidase (Cys-Gly), EC 3.4.11.1, 3.4.11.2, 3.4.11.23, 3.4.13.-, 3.4.13.18
   L-cysteinylglycine + H2O => L-cysteine + Glycine  (cytosol)
   Genes: H922_RS23135 or H922_RS13415 or H922_RS11325 or H922_RS02950 or H922_RS06975 or H922_RS03370 or H922_RS00745 or (H922_RS14655 or H922_RS00330 or H922_RS03370)
   Rhea 28786; KEGG R00899; MetaNetX MNXR95828

2. Gamma-Glutamylcysteine Synthetase, EC 6.3.2.2
   ATP + L-cysteine + L-glutamate => ADP + gamma-L-Glutamyl-L-cysteine + H+ + phosphate  (cytosol)
   Genes: H922_RS01370 or WP_003022002.1 or WP_003037314.1
   Rhea 13288; KEGG R00894; MetaNetX MNXR100074

3. Glutathione Synthetase, EC 6.3.2.3
   ATP + gamma-L-Glutamyl-L-cysteine + Glycine => ADP + Reduced glutathione + H+ + phosphate  (cytosol)
   Genes: H922_RS12830
   Rhea 13560; KEGG R00497; MetaNetX MNXR100450

4. Glutathione: 15-HPETE oxidoreductase
   15(S)-HPETE(1-) + 2 Reduced glutathione <=> Oxidized glutathione + H2O + (15S)-15-Hydroxy-5,8,11-cis-13-trans-eicosatetraenoate  (cytosol)
   Genes: H922_RS08405 or WP_008323932.1 or JMV71_RS13590 [WP_003030569.1] or WP_008323930.1 or JMV71_RS13085 [WP_003029247.1]

5. glutathione disulfide reductase, EC 1.8.1.7
   2 Reduced glutathione + NADP+ <=> Oxidized glutathione + H+ + NADPH  (cytosol)
   Genes: H922_RS17530
   MetaNetX MNXR2826

6. Glutathione Peroxidase, EC 1.11.1.9
   2 Reduced glutathione + Hydrogen peroxide => Oxidized glutathione + 2 H2O  (cytosol)
   Genes: (WP_008323930.1 or JMV71_RS13085 [WP_003029247.1] or H922_RS08405 or WP_008323932.1 or JMV71_RS13590 [WP_003030569.1]) or (JMV71_RS13590 [WP_003030569.1] or WP_008323932.1 or H922_RS08405 or JMV71_RS13085 [WP_003029247.1] or WP_008323930.1)
   MetaNetX MNXR2828

7. Glutathione:poly(4-glutamyl-cysteinyl)glycine 4-glutamylcysteinyltransferase
   (gamma-Glutamylcysteine)n-glycine + Reduced glutathione <=> [Glu(-Cys)]n+1-Gly + Glycine  (cytosol)
   Genes: WP_003023458.1

8. (5-L-Glutamyl)-L-Amino-Acid 5-Glutamyltransferase (Cyclizing), EC 2.3.2.4
   gamma-L-Glutamyl-L-cysteine => 5-oxoprolinate + L-cysteine  (cytosol)
   Genes: JMV71_RS21000 [WP_003025723.1]
   KEGG R02743; MetaNetX MNXR105350

9. 5-Oxoproline Amidohydrolase (ATP-Hydrolysing) (Ir), EC 3.5.2.9
   5-oxoprolinate + ATP + 2 H2O => ADP + L-glutamate + H+ + phosphate  (cytosol)
   Genes: H922_RS12865 or speB [WP_003027056.1]
   MetaNetX MNXR33124

10. (5-Glutamyl)-peptide:amino-acid 5-glutamyltransferase, EC 2.3.2.2
   L-3-Cyanoalanine + L-glutamate + H+ <=> gamma-Glutamyl-beta-cyanoalanine + H2O  (cytosol)
   Genes: H922_RS17305
   MetaNetX MNXR74185

11. (5-Glutamyl)-peptide:amino-acid 5-glutamyltransferase, EC 2.3.2.2
   L-3-Cyanoalanine + L-glutamate + 2 H+ => gamma-Glutamyl-3-aminopropiononitrile + CO2 + H2O  (cytosol)
   Genes: H922_RS17305
   MetaNetX MNXR79647

12. Gamma-glutamyltransferase, EC 2.3.2.2
   L-cysteinylglycine + L-glutamate => Reduced glutathione + H2O  (cytosol)
   Genes: H922_RS17305
   MetaNetX MNXR31648

13. trypanothione:hydroperoxide oxidoreductase
   N1,N8-Bis(glutathionyl)spermidine + Hydroperoxide <=> H2O + ROH + Trypanothione disulfide  (cytosol)
   Genes: WP_003020036.1 or bcp [WP_003037951.1] or JMV71_RS18140 [WP_003021524.1]

Genes: H922_RS17305, H922_RS23135, H922_RS13415, H922_RS11325, H922_RS02950, H922_RS06975, H922_RS03370, H922_RS00745, H922_RS14655, H922_RS00330, H922_RS01370, WP_003022002.1, WP_003037314.1, H922_RS08405, WP_008323932.1, JMV71_RS13590, WP_008323930.1, JMV71_RS13085, H922_RS17530, H922_RS12830, H922_RS12865, speB, WP_003023458.1, WP_003020036.1, bcp, JMV71_RS18140, JMV71_RS21000